Cardiolipin Biosynthesis CL(a-13:0/i-20:0/a-15:0/i-17:0)[rac] (SMP0476032)

Organism: Homo sapiens
Category: Metabolite Pathway / Metabolic

Reactions among these elements:
1. Dihydroxyacetone phosphate + NADH => Glycerol 3-phosphate + NAD; catalyst: Glycerol-3-phosphate dehydrogenase [NAD(+)], cytoplasmic (GPD1)
2. Anteisotridecanoyl-CoA + Glycerol 3-phosphate => Coenzyme A + LysoPA(a-13:0/0:0); catalyst: Glycerol-3-phosphate acyltransferase (GPAM)
3. LysoPA(a-13:0/0:0) + Isoeicosanoyl-CoA => PA(a-13:0/i-20:0) + Coenzyme A; catalyst: 1-Acyl-sn-glycerol-3-phosphate acyltransferase epsilon (AGPAT5)
4. Cytidine triphosphate + PA(a-13:0/i-20:0) => Pyrophosphate + CDP-DG(a-13:0/i-20:0); catalyst: Phosphatidate cytidylyltransferase 2 (CDS2)
5. CDP-DG(a-13:0/i-20:0) + Glycerol 3-phosphate => PGP(a-13:0/i-20:0) + Cytidine monophosphate; catalyst: CDP-diacylglycerol--glycerol-3-phosphate 3-phosphatidyltransferase, mitochondrial (PGS1)

Proteins:
Glycerol-3-phosphate dehydrogenase [NAD(+)], cytoplasmic (GPD1, P21695); 1-Acyl-sn-glycerol-3-phosphate acyltransferase epsilon (AGPAT5, Q9NUQ2); Phosphatidate cytidylyltransferase 2 (CDS2, O95674); CDP-diacylglycerol--glycerol-3-phosphate 3-phosphatidyltransferase, mitochondrial (PGS1, Q32NB8); Phosphatidylglycerophosphatase and protein-tyrosine phosphatase 1 (PTPMT1, Q8WUK0); Cardiolipin synthase (CRLS1, Q9UJA2); Glycerol-3-phosphate acyltransferase

Genes in the diagram:
GPAM

Metabolites:
Anteisotridecanoyl-CoA; CDP-DG(a-13:0/i-20:0); CDP-DG(a-15:0/i-17:0); Coenzyme A; Cytidine monophosphate; Cytidine triphosphate; Dihydroxyacetone phosphate; Glycerol 3-phosphate; Hydrogen Ion; Isoeicosanoyl-CoA; LysoPA(a-13:0/0:0); NAD; NADH; PA(a-13:0/i-20:0); PG(16:0/16:0); PGP(a-13:0/i-20:0); Phosphate; Pyrophosphate; Water

Description:
Cardiolipin (CL) is an important component of the inner mitochondrial membrane where it constitutes about 20% of the total lipid composition. It is essential for the optimal function of numerous enzymes that are involved in mitochondrial energy metabolism (Wikipedia). Cardiolipin biosynthesis occurs mainly in the mitochondria, but there also exists an alternative synthesis route for CDP-diacylglycerol that takes place in the endoplasmic reticulum. This second route may supplement this pathway. All membrane-localized enzymes are coloured dark green in the image. First, dihydroxyacetone phosphate (or glycerone phosphate) from glycolysis is used by the cytosolic enzyme glycerol-3-phosphate dehydrogenase [NAD(+)] to synthesize sn-glycerol 3-phosphate. Second, the mitochondrial outer membrane enzyme glycerol-3-phosphate acyltransferase esterifies an acyl-group to the sn-1 position of sn-glycerol 3-phosphate to form 1-acyl-sn-glycerol 3-phosphate (lysophosphatidic acid or LPA). Third, the enzyme 1-acyl-sn-glycerol-3-phosphate acyltransferase converts LPA into phosphatidic acid (PA or 1,2-diacyl-sn-glycerol 3-phosphate) by esterifying an acyl-group to the sn-2 position of the glycerol backbone. PA is then transferred to the inner mitochondrial membrane to continue cardiolipin synthesis. Fourth, magnesium-dependent phosphatidate cytidylyltransferase catalyzes the conversion of PA into CDP-diacylglycerol. Fifth, CDP-diacylglycerol--glycerol-3-phosphate 3-phosphatidyltransferase synthesizes phosphatidylglycerophosphate (PGP). Sixth, phosphatidylglycerophosphatase and protein-tyrosine phosphatase dephosphorylates PGP to form phosphatidylglycerol (PG). Last, cardiolipin synthase catalyzes the synthesis of cardiolipin by transferring a phosphatidyl group from a second CDP-diacylglycerol to PG. It requires a divalent metal cation cofactor.

References:
PMID 16678169, PMID 21173190, PMID 22409430, PMID 16460752, PMID 24549054, PMID 7772607, PMID 14702039, PMID 17974005